Sesquiterpenoid and triterpenoid biosynthesis in an organism or community that the file does not name
Subsystem of modelSbo (franciscozorrilla/Chalmers-iGEM2018), a genome-scale metabolic model of an organism or community that the file does not name. It holds 3 reactions and 2 genes.

reaction | equation | compartment | EC | gene rule | PMID
r_1010: squalene epoxidase (NAD) | H+ + NADH + oxygen + squalene => (S)-2,3-epoxysqualene + H2O + NAD | endoplasmic reticulum | 1.14.14.17 | KQC43721.1 | -
r_1011: squalene epoxidase (NADP) | H+ + NADPH + oxygen + squalene => (S)-2,3-epoxysqualene + H2O + NADP(+) | endoplasmic reticulum | 1.14.14.17 | KQC43721.1 | -
r_1012: squalene synthase | 2 farnesyl diphosphate + H+ + NADPH => 2 diphosphate + NADP(+) + squalene | cytoplasm | 2.5.1.21 | KQC43388.1 | -

Genes: KQC43721.1, KQC43388.1